One subsystem of A_muciniphila_BAA835 (cumbof/muODE), a genome-scale metabolic model of an organism or community that the file does not name: 7 reactions and 6 genes.

- H2O + 2 ATP + L-Glutamine + H2CO3 -> Phosphate + 2 H+ + 2 ADP + Carbamoylphosphate + L-Glutamate in the cytosol. hydrogen-carbonate:L-glutamine amido-ligase (ADP-forming, carbamate-phosphorylating) (EC 6.3.5.5), encoded by NC_010655_1_1252 and (NC_010655_1_1253 or NC_010655_1_620).
- Carbamoylphosphate + L-Aspartate <-> Phosphate + H+ + N-Carbamoyl-L-aspartate in the cytosol. Carbamoyl-phosphate:L-aspartate carbamoyltransferase (EC 2.1.3.2), encoded by NC_010655_1_114.
- H2O + S-Dihydroorotate <-> H+ + N-Carbamoyl-L-aspartate in the cytosol. (S)-Dihydroorotate amidohydrolase (EC 3.5.2.3), encoded by NC_010655_1_113 or NC_010655_1_2034.
- PRPP + Orotate -> PPi + H+ + Orotidylic acid in the cytosol. Orotidine-5'-phosphate:diphosphate phospho-alpha-D-ribosyl-transferase (EC 2.4.2.10), no gene assigned.
- H+ + Orotidylic acid -> CO2 + UMP in the cytosol. orotidine-5'-phosphate carboxy-lyase (UMP-forming) (EC 4.1.1.23), no gene assigned.
- NH3 + 2 ATP + H2CO3 -> Phosphate + 2 H+ + 2 ADP + Carbamoylphosphate in the cytosol. rxn07456 (EC 6.3.5.5), encoded by NC_010655_1_1252 and (NC_010655_1_1253 or NC_010655_1_620).
- PRPP + 5-FU -> PPi + 5-Fluorouridine monophosphate in the cytosol. 5-fluorouridine monophosphate:diphosphate phospho-alpha-D-ribosyl-transferase (EC 2.4.2.10), no gene assigned.

Subsystem: UMP biosynthesis III